BiGGr 562_13960: Cysteine Metabolism
Organism: Escherichia coli (genome 562.13960)
12 reactions and 20 genes.
The model file names no subsystems; reactions are grouped by the subsystem or pathway that their identifiers have in BiGG, VMH, KEGG or MetaCyc, so a group may be only a fragment of its pathway.

reaction | equation | compartment | EC | gene rule | PMID
Sulfate adenyltransferase | ATP(4-) + GTP(4-) + H2O + sulfate -> 5'-adenylyl sulfate(2-) + GDP(3-) + phosphate + diphosphate(3-) | cytosol | 2.7.7.4 | JNBFECAK_02745 and JNBFECAK_02744 | -
adenylyl-sulfate kinase | 5'-adenylyl sulfate(2-) + ATP(4-) -> ADP(3-) + hydron + 3'-phosphonato-5'-adenylyl sulfate(4-) | cytosol | 2.7.1.25 | JNBFECAK_02743 | -
sulfite reductase (NADPH2) | 5 hydron + 3 NADPH(4-) + sulfite -> 3 H2O + hydrogen sulfide + 3 NADP(3-) | cytosol | 1.8.1.2 | JNBFECAK_02757 and JNBFECAK_02756 | -
cysteine synthase | O-acetyl-L-serine + hydrogen sulfide -> acetate + L-cysteine zwitterion + hydron | cytosol | 2.5.1.47, 2.5.1.65 | JNBFECAK_02425 or JNBFECAK_02418 | -
Cysteine Desulfhydrase | L-cysteine zwitterion + H2O -> hydrogen sulfide + ammonium + pyruvate | cytosol | 4.4.1.1, 4.4.1.28, 4.4.1.8 | JNBFECAK_02997 or JNBFECAK_03702 | -
cysteine transaminase irreversible | 2-oxoglutarate(2-) + L-cysteine zwitterion -> L-glutamate(1-) + 3-mercaptopyruvate | cytosol | 2.6.1.1, 2.6.1.3 | JNBFECAK_00978 | -
3-mercaptopyruvate sulfurtransferase | hydrogen cyanide + 3-mercaptopyruvate -> hydron + pyruvate + thiocyanate | cytosol | 2.8.1.2 | JNBFECAK_02519 | -
L-cysteine sulfinic acid desulfurase | 3-sulfinato-L-alaninate(2-) + 2 hydron -> L-alanine + sulfur dioxide | cytosol | 4.1.1.12, 4.4.1.1 | JNBFECAK_02803 or JNBFECAK_01685 | -
serine O-acetyltransferase | acetyl-CoA(4-) + L-serine <-> O-acetyl-L-serine + coenzyme A(4-) | cytosol | 2.3.1.30 | JNBFECAK_03600 | -
3',5'-bisphosphate nucleotidase | H2O + adenosine 3',5'-bismonophosphate(4-) -> adenosine 5'-monophosphate(2-) + phosphate | cytosol | 3.1.3.7, 3.1.3.97 | JNBFECAK_04216 | -
alanyl aminopeptidase (cys-gly) | L-cysteinylglycine zwitterion + H2O -> L-cysteine zwitterion + glycine | cytosol | 3.4.11.1, 3.4.11.2, 3.4.11.23 | JNBFECAK_00982 or JNBFECAK_04257 or JNBFECAK_02521 or JNBFECAK_00234 | -
D-cysteine desulfhydrase | D-cysteine zwitterion + H2O -> hydrogen sulfide + ammonium + pyruvate | cytosol | 4.4.1.15 | JNBFECAK_01922 | -